Path2Models BMID000000142036: Pantothenate and CoA biosynthesis
Organism: Danio rerio
16 reactions and 17 genes.
The model assigns no subsystems; reactions are grouped by the KEGG pathway of their KEGG reaction, so a group may be only a fragment of its pathway. Arrows are two-way because the pipeline did not curate directions.

1. 5,6-Dihydrouracil:NADP+ oxidoreductase (MNXR1810_i), EC 1.3.1.1, 1.3.1.2
   H(+) + uracil + NADPH ⇌ NADP(+) + 5,6-dihydrouracil  (intracellular)
   Genes: dpydb

2. 5,6-Dihydrouracil amidohydrolase (MNXR1580_i), EC 3.5.2.2
   H2O + 5,6-dihydrouracil ⇌ H(+) + N-carbamoyl-beta-alaninate  (intracellular)
   Genes: dpys

3. N-Carbamoyl-beta-alanine amidohydrolase (MNXR5290_i), EC 3.5.1.6
   2 H(+) + H2O + N-carbamoyl-beta-alaninate ⇌ CO(2) + beta-alanine zwitterion + NH4(+)  (intracellular)
   Genes: upb1

4. L-aspartate 1-carboxy-lyase (beta-alanine-forming) (MNXR855_i), EC 4.1.1.11, 4.1.1.15
   H(+) + L-aspartate(1-) ⇌ CO(2) + beta-alanine zwitterion  (intracellular)
   Genes: gad3 or gad1a or gad1b or gad2

5. N-[(R)-4'-Phosphopantothenoyl]-L-cysteine carboxy-lyase (MNXR4382_i), EC 4.1.1.36
   H(+) + N-[(R)-4-phosphonatopantothenoyl]-L-cysteinate ⇌ CO(2) + D-pantetheine 4'-phosphate  (intracellular)
   Genes: ppcdc

6. Dephospho-CoA nucleotidohydrolase (MNXR1773_i), EC 3.6.1.9
   H2O + 3'-dephospho-CoA(2-) ⇌ 2 H(+) + AMP + D-pantetheine 4'-phosphate  (intracellular)
   Genes: enpp1 or coasy

7. ATP:pantothenate 4'-phosphotransferase (MNXR5843_i), EC 2.7.1.33, 2.7.1.34
   H(+) + D-pantetheine 4'-phosphate + ADP ⇌ pantetheine + ATP  (intracellular)
   Genes: pank4 or pank1b or pank2

8. ATP:pantetheine-4'-phosphate adenylyltransferase (MNXR4514_i), EC 2.7.7.3
   H(+) + ATP + D-pantetheine 4'-phosphate ⇌ diphosphate(3-) + 3'-dephospho-CoA(2-)  (intracellular)
   Genes: coasy or enpp1

9. ATP:dephospho-CoA 3'-phosphotransferase (MNXR1772_i), EC 2.7.1.24
   H(+) + CoA + ADP ⇌ ATP + 3'-dephospho-CoA(2-)  (intracellular)
   Genes: coasy

10. (R)-4'-Phosphopantothenate:L-cysteine ligase (MNXR4401_i), EC 6.3.2.5
   H(+) + diphosphate(3-) + AMP + N-[(R)-4-phosphonatopantothenoyl]-L-cysteinate ⇌ ATP + (R)-4'-phosphopantothenate + L-cysteine zwitterion  (intracellular)
   Genes: ppcs

11. (R)-4'-Phosphopantothenate:L-cysteine ligase (MNXR4400_i), EC 6.3.2.5
   (R)-4'-phosphopantothenate + L-cysteine zwitterion + CTP(3-) ⇌ H(+) + diphosphate(3-) + CMP + N-[(R)-4-phosphonatopantothenoyl]-L-cysteinate  (intracellular)
   Genes: ppcs

12. ATP:pantothenate 4'-phosphotransferase (MNXR15661_i), EC 2.7.1.33
   H(+) + N-[(R)-4-phosphonatopantothenoyl]-L-cysteinate + ADP ⇌ ATP + N-[(R)-pantothenoyl]-L-cysteinate  (intracellular)
   Genes: pank4 or pank1b or pank2

13. ATP:pantothenate 4'-phosphotransferase (MNXR4362_i), EC 2.7.1.33
   H(+) + (R)-4'-phosphopantothenate + ADP ⇌ ATP + (R)-pantothenate  (intracellular)
   Genes: pank4 or pank1b or pank2

14. 5,6-Dihydrouracil:NAD+ oxidoreductase (MNXR5810_i), EC 1.3.1.1
   H(+) + NADH(2-) + uracil ⇌ 5,6-dihydrouracil + NAD(+)  (intracellular)
   Genes: dpydb

15. L-Valine:2-oxoglutarate aminotransferase (MNXR32586_i), EC 2.6.1.42, 2.6.1.6
   3-methyl-2-oxobutanoate + L-glutamate ⇌ L-valine zwitterion + 2-oxoglutarate  (intracellular)
   Genes: bcat1 or bcat2

16. CoA:apo-[acyl-carrier-protein] pantetheinephosphotransferase (MNXR35618_i), EC 2.7.8.-, 2.7.8.7
   CoA + apo-[acyl-carrier protein] ⇌ adenosine 3',5'-bisphosphate + holo-[acyl-carrier protein]  (intracellular)
   Genes: aasdhppt

Genes: dpydb, dpys, upb1, bcat1, bcat2, gad3, gad1a, gad1b, gad2, coasy, enpp1, pank4, pank1b, pank2, ppcdc, ppcs, aasdhppt